One subsystem of KBase model GCF_000253275.1, a genome-scale metabolic model of Flavobacterium branchiophilum FL-15: 3 reactions and 4 genes.
The model file names no subsystems; reactions are grouped by the subsystem or pathway that their identifiers have in BiGG, VMH, KEGG or MetaCyc, so a group may be only a fragment of its pathway.

- H+ + H2CO3 <-> H2O + CO2 in the cytosol. carbonate hydro-lyase (carbon-dioxide-forming) (EC 4.2.1.1), encoded by FBFL15_RS05350 and FBFL15_RS05355 and FBFL15_RS15015. KEGG R00132.
- NADH + 2 O2 + 2 NO <-> NAD + H+ + 2 Nitrate in the cytosol. nitric oxide, NAD(P)H2:oxygen oxidoreductase (EC 1.14.12.17), encoded by FBFL15_RS13055. KEGG R05724.
- NADPH + 2 O2 + 2 NO <-> NADP + H+ + 2 Nitrate in the cytosol. nitric oxide, NADPH2:oxygen oxidoreductase (EC 1.14.12.17), encoded by FBFL15_RS13055. KEGG R05725.

Subsystem: Nitrogen metabolism